One subsystem of 263.91 (emmamglass/Bacterial_Pathogens_GENRE_Database), a genome-scale metabolic model of Francisella tularensis: 10 reactions and 9 genes.
The model file names no subsystems; reactions are grouped by the subsystem or pathway that their identifiers have in BiGG, VMH, KEGG or MetaCyc, so a group may be only a fragment of its pathway.
Gene identifiers with a prefix, such as phc:BBI08_12110, appear to be sequence matches in KEGG and can belong to other species.

1. 5-amino-6-(5-phosphoribitylamino)uracil phosphatase, EC 3.1.3.-, 3.1.3.104
   5-Amino-6--5-phosphoribitylaminouracil + H2O => 4--1-D-Ribitylamino-5-aminouracil + Phosphate  (cytosol)
   Genes: phc:BBI08_12110

2. 5-amino-6-(D-ribitylamino)uracil butanedionetransferase, EC 2.5.1.78
   4--1-D-Ribitylamino-5-aminouracil + 3-4-dihydroxy-2-butanone4-phosphate => 2 H2O + Phosphate + H+ + 6-7-Dimethyl-8--1-D-ribityllumazine  (cytosol)
   Genes: ftu:FTT_1674

3. 6,7-Dimethyl-8-(1-D-ribityl)lumazine:6,7-dimethyl-8-(1-D-ribityl), EC 2.5.1.9
   2 6-7-Dimethyl-8--1-D-ribityllumazine + H+ => Riboflavin + 4--1-D-Ribitylamino-5-aminouracil  (cytosol)
   Genes: ftu:FTT_1672 or fto:X557_00395

4. ATP:riboflavin 5'-phosphotransferase, EC 2.7.1.26
   ATP + Riboflavin <=> ADP + FMN  (cytosol)
   Genes: sbr:SY1_23010 or ftw:FTW_1263

5. Fmn Hydrolase, EC 3.1.3.-, 3.1.3.102, 3.1.3.2
   FMN + H2O => Riboflavin + Phosphate + H+  (cytosol)
   Genes: fto:X557_00190

6. ATP:FMN adenylyltransferase, EC 2.7.7.2
   ATP + FMN => FAD + PPi  (cytosol)
   Genes: sbr:SY1_23010 or ftw:FTW_1263

7. 3,4-Dihydroxy-2-butanone 4-phosphate synthase, EC 4.1.99.12
   D-Ribulose5-phosphate => 3-4-dihydroxy-2-butanone4-phosphate + Formate + H+  (cytosol)
   Genes: ftw:FTW_1944

8. GTP 7,8-8,9-dihydrolase (diphosphate-forming), EC 3.5.4.25
   3 H2O + GTP => 2,5-Diamino-6-(5'-phosphoribosylamino)-4-pyrimidineone + PPi + Formate + 3 H+  (cytosol)
   Genes: ftw:FTW_1944

9. 2,5-Diamino-6-hydroxy-4-(5-phosphoribosylamino)-pyrimidine 2-aminohydrolase, EC 3.5.4.26
   H2O + H+ + 2,5-Diamino-6-(5'-phosphoribosylamino)-4-pyrimidineone => 5-Amino-6--5-phosphoribosylaminouracil + NH3  (cytosol)
   Genes: ftl:FTL_0078

10. 5-Amino-6-(5-Phosphoribitylamino)Uracil:Nadp+ 1'-Oxidoreductase, EC 1.1.1.193
   NADP + 5-Amino-6--5-phosphoribitylaminouracil <=> NADPH + H+ + 5-Amino-6--5-phosphoribosylaminouracil  (cytosol)
   Genes: ftl:FTL_0078

Genes: fto:X557_00190, phc:BBI08_12110, ftu:FTT_1672, fto:X557_00395, ftw:FTW_1944, sbr:SY1_23010, ftw:FTW_1263, ftl:FTL_0078, ftu:FTT_1674

Subsystem: Riboflavin metabolism